gamma-resorcylate degradation II in an organism or community that the file does not name
Subsystem of metaCycRxns (SysBioChalmers/RAVEN), a genome-scale metabolic model of an organism or community that the file does not name. It holds 4 reactions.

1. RXN-17555, EC 4.1.1.103
   2,6-dihydroxybenzoate + H+ <-> CO2 + Resorcin

2. R307-RXN, EC 1.14.13.220
   Resorcin + NADH + O2 + H+ -> Hydroxyquinol + NAD + H2O

3. Benzene-1,2,4-triol:oxygen 1,2-oxidoreductase (decyclizing), EC 1.13.11.37
   Hydroxyquinol + O2 -> Maleylacetate + 2 H+

4. 3-oxoadipate:NAD+ oxidoreductase, EC 1.3.1.32
   Maleylacetate + NADH-P-OR-NOP + H+ -> 3-Oxoadipate + NAD(P)+